A KEGG organism pathway
Organism: Shewanella rhizosphaerae (Prokaryotes > Bacteria > other Gammaproteobacteria > Shewanella) (part 2 of 9)
Genes are placed on KEGG's reference pathway by orthology. The organism may not use every step.

Reaction sequence 5
Step 7: 5-Carboxyamino-1-(5-phospho-D-ribosyl)imidazole <=> 1-(5-Phospho-D-ribosyl)-5-amino-4-imidazolecarboxylate (R07405, EC 5.4.99.18). Catalysed by 5-(carboxyamino)imidazole ribonucleotide mutase: purE (K0I63_06270), purE (K0I63_06360).
Step 8: 1-(5-Phospho-D-ribosyl)-5-amino-4-imidazolecarboxylate <=> 1-(5'-Phosphoribosyl)-5-amino-4-(N-succinocarboxamide)-imidazole. ATP + 1-(5-Phospho-D-ribosyl)-5-amino-4-imidazolecarboxylate + L-Aspartate <=> ADP + Orthophosphate + 1-(5'-Phosphoribosyl)-5-amino-4-(N-succinocarboxamide)-imidazole (R04591, EC 6.3.2.6). Catalysed by phosphoribosylaminoimidazole-succinocarboxamide synthase: K0I63_11460.
Step 9: 1-(5'-Phosphoribosyl)-5-amino-4-(N-succinocarboxamide)-imidazole <=> 1-(5'-Phosphoribosyl)-5-amino-4-imidazolecarboxamide. 1-(5'-Phosphoribosyl)-5-amino-4-(N-succinocarboxamide)-imidazole <=> Fumarate + 1-(5'-Phosphoribosyl)-5-amino-4-imidazolecarboxamide (R04559, EC 4.3.2.2). Catalysed by adenylosuccinate lyase: purB (K0I63_07985).
Step 10: 1-(5'-Phosphoribosyl)-5-amino-4-imidazolecarboxamide <=> 1-(5'-Phosphoribosyl)-5-formamido-4-imidazolecarboxamide. 10-Formyltetrahydrofolate + 1-(5'-Phosphoribosyl)-5-amino-4-imidazolecarboxamide <=> Tetrahydrofolate + 1-(5'-Phosphoribosyl)-5-formamido-4-imidazolecarboxamide (R04560, EC 2.1.2.3). Catalysed by phosphoribosylaminoimidazolecarboxamide formyltransferase / IMP cyclohydrolase: purH (K0I63_17620).
Step 11: 1-(5'-Phosphoribosyl)-5-formamido-4-imidazolecarboxamide <=> IMP. IMP + H2O <=> 1-(5'-Phosphoribosyl)-5-formamido-4-imidazolecarboxamide (R01127, EC 3.5.4.10). Catalysed by phosphoribosylaminoimidazolecarboxamide formyltransferase / IMP cyclohydrolase: purH.

Reaction sequence 6
Step 1: beta-D-Glucose 6-phosphate <=> D-Glucono-1,5-lactone 6-phosphate. beta-D-Glucose 6-phosphate + NADP+ <=> D-Glucono-1,5-lactone 6-phosphate + NADPH + H+ (R02736, EC 1.1.1.363, 1.1.1.49). Catalysed by glucose-6-phosphate 1-dehydrogenase: zwf (K0I63_10595). Alternatively: beta-D-Glucose 6-phosphate + NAD+ <=> D-Glucono-1,5-lactone 6-phosphate + NADH + H+ (R10907, EC 1.1.1.363). Catalysed by glucose-6-phosphate 1-dehydrogenase: zwf.
Step 2: D-Glucono-1,5-lactone 6-phosphate <=> 6-Phospho-D-gluconate. D-Glucono-1,5-lactone 6-phosphate + H2O <=> 6-Phospho-D-gluconate (R02035, EC 3.1.1.31). Catalysed by 6-phosphogluconolactonase: pgl (K0I63_10590).
Step 3: 6-Phospho-D-gluconate <=> D-Ribulose 5-phosphate. 6-Phospho-D-gluconate + NADP+ <=> D-Ribulose 5-phosphate + CO2 + NADPH + H+ (R01528, EC 1.1.1.44). Catalysed by 6-phosphogluconate dehydrogenase: gndA (K0I63_13275). Alternatively: 6-Phospho-D-gluconate + NAD+ <=> D-Ribulose 5-phosphate + CO2 + NADH + H+ (R10221, EC 1.1.1.343). Catalysed by 6-phosphogluconate dehydrogenase: gndA.
Step 4: D-Ribulose 5-phosphate <=> D-Xylulose 5-phosphate (R01529, EC 5.1.3.1). Catalysed by ribulose-phosphate 3-epimerase: rpe (K0I63_01160).
Step 5: From the product of step 3: D-Ribulose 5-phosphate <=> D-Ribose 5-phosphate. D-Ribose 5-phosphate <=> D-Ribulose 5-phosphate (R01056, EC 5.3.1.6). Catalysed by ribose 5-phosphate isomerase A: rpiA (K0I63_04270).
Step 6: D-Ribose 5-phosphate + D-Xylulose 5-phosphate <=> Sedoheptulose 7-phosphate + D-Glyceraldehyde 3-phosphate. Sedoheptulose 7-phosphate + D-Glyceraldehyde 3-phosphate <=> D-Ribose 5-phosphate + D-Xylulose 5-phosphate (R01641, EC 2.2.1.1). Catalysed by transketolase: tkt (K0I63_03875).
Step 7: Sedoheptulose 7-phosphate + D-Glyceraldehyde 3-phosphate <=> D-Erythrose 4-phosphate + D-Fructose 6-phosphate (R08575, EC 2.2.1.2). Catalysed by transaldolase: tal (K0I63_05510).
Step 8: D-Erythrose 4-phosphate + D-Xylulose 5-phosphate <=> D-Fructose 6-phosphate + D-Glyceraldehyde 3-phosphate. D-Fructose 6-phosphate + D-Glyceraldehyde 3-phosphate <=> D-Erythrose 4-phosphate + D-Xylulose 5-phosphate (R01067, EC 2.2.1.1). Catalysed by transketolase: tkt.
Step 9: D-Fructose 6-phosphate <=> alpha-D-Glucose 6-phosphate. alpha-D-Glucose 6-phosphate <=> D-Fructose 6-phosphate (R13199, EC 5.3.1.9). Catalysed by glucose-6-phosphate isomerase: pgi (K0I63_05505).
Step 10: alpha-D-Glucose 6-phosphate <=> beta-D-Glucose 6-phosphate (R02739, EC 5.1.3.15, 5.3.1.9). Catalysed by glucose-6-phosphate 1-epimerase: K0I63_11230; glucose-6-phosphate isomerase: pgi.

Reaction sequence 7
Step 1: Pyruvate <=> (S)-2-Acetolactate. (S)-2-Acetolactate + CO2 <=> 2 Pyruvate (R00226, EC 2.2.1.6). Catalysed by acetolactate synthase I/II/III large subunit: ilvG (K0I63_01465), K0I63_09095; acetolactate synthase I/III small subunit: ilvN (K0I63_09090); acetolactate synthase II small subunit: ilvM (K0I63_01470).
Step 2: (S)-2-Acetolactate <=> 3-Hydroxy-3-methyl-2-oxobutanoic acid (R05071, EC 1.1.1.86). Catalysed by ketol-acid reductoisomerase: ilvC (K0I63_01460).
Step 3: 3-Hydroxy-3-methyl-2-oxobutanoic acid => (R)-2,3-Dihydroxy-3-methylbutanoate. (R)-2,3-Dihydroxy-3-methylbutanoate + NADP+ <=> 3-Hydroxy-3-methyl-2-oxobutanoic acid + NADPH + H+ (R04440, EC 1.1.1.86). Catalysed by ketol-acid reductoisomerase: ilvC.
- Alternative to steps 2-3: (S)-2-Acetolactate => (R)-2,3-Dihydroxy-3-methylbutanoate. (R)-2,3-Dihydroxy-3-methylbutanoate + NADP+ <=> (S)-2-Acetolactate + NADPH + H+ (R04439, EC 1.1.1.86). Catalysed by ketol-acid reductoisomerase: ilvC.
Step 4: (R)-2,3-Dihydroxy-3-methylbutanoate <=> 3-Methyl-2-oxobutanoic acid. (R)-2,3-Dihydroxy-3-methylbutanoate <=> 3-Methyl-2-oxobutanoic acid + H2O (R04441, EC 4.2.1.9). Catalysed by dihydroxy-acid dehydratase: ilvD (K0I63_01480).
Step 5: 3-Methyl-2-oxobutanoic acid <=> L-Valine. L-Valine + 2-Oxoglutarate <=> 3-Methyl-2-oxobutanoic acid + L-Glutamate (R01214, EC 2.6.1.42). Catalysed by branched-chain amino acid aminotransferase: K0I63_01410, K0I63_01475.
Step 6: New starting compound: 2-Oxobutanoate <=> (S)-2-Aceto-2-hydroxybutanoate. Pyruvate + 2-Oxobutanoate <=> (S)-2-Aceto-2-hydroxybutanoate + CO2 (R08648, EC 2.2.1.6). Catalysed by acetolactate synthase I/II/III large subunit: ilvG, K0I63_09095; acetolactate synthase I/III small subunit: ilvN; acetolactate synthase II small subunit: ilvM.
Step 7: (S)-2-Aceto-2-hydroxybutanoate <=> (R)-3-Hydroxy-3-methyl-2-oxopentanoate (R05069, EC 1.1.1.86). Catalysed by ketol-acid reductoisomerase: ilvC.
Step 8: (R)-3-Hydroxy-3-methyl-2-oxopentanoate => (R)-2,3-Dihydroxy-3-methylpentanoate. (R)-2,3-Dihydroxy-3-methylpentanoate + NADP+ <=> (R)-3-Hydroxy-3-methyl-2-oxopentanoate + NADPH + H+ (R05068, EC 1.1.1.86). Catalysed by ketol-acid reductoisomerase: ilvC.
Step 9: (R)-2,3-Dihydroxy-3-methylpentanoate <=> (S)-3-Methyl-2-oxopentanoic acid. (R)-2,3-Dihydroxy-3-methylpentanoate <=> (S)-3-Methyl-2-oxopentanoic acid + H2O (R05070, EC 4.2.1.9). Catalysed by dihydroxy-acid dehydratase: ilvD.
Step 10: (S)-3-Methyl-2-oxopentanoic acid <=> L-Isoleucine. L-Isoleucine + 2-Oxoglutarate <=> (S)-3-Methyl-2-oxopentanoic acid + L-Glutamate (R02199, EC 2.6.1.42). Catalysed by branched-chain amino acid aminotransferase: K0I63_01410, K0I63_01475.

Reaction sequence 8
Step 1: L-Glutamate <=> L-Glutamyl-tRNA(Glu). tRNA(Glu) + L-Glutamate + ATP <=> L-Glutamyl-tRNA(Glu) + Diphosphate + AMP (R05578, EC 6.1.1.17). Catalysed by glutamyl-tRNA synthetase: gltX (K0I63_07380).
Step 2: L-Glutamyl-tRNA(Glu) <=> (S)-4-Amino-5-oxopentanoate. L-Glutamyl-tRNA(Glu) + NADPH + H+ <=> (S)-4-Amino-5-oxopentanoate + tRNA(Glu) + NADP+ (R04109, EC 1.2.1.70). Catalysed by glutamyl-tRNA reductase: hemA (K0I63_15065).
Step 3: (S)-4-Amino-5-oxopentanoate <=> 5-Aminolevulinate. 5-Aminolevulinate <=> (S)-4-Amino-5-oxopentanoate (R02272, EC 5.4.3.8). Catalysed by glutamate-1-semialdehyde 2,1-aminomutase: hemL (K0I63_05135).
Step 4: 5-Aminolevulinate <=> Porphobilinogen. 2 5-Aminolevulinate <=> Porphobilinogen + 2 H2O (R00036, EC 4.2.1.24). Catalysed by porphobilinogen synthase: hemB (K0I63_17470).
Step 5: Porphobilinogen <=> Hydroxymethylbilane. 4 Porphobilinogen + H2O <=> Hydroxymethylbilane + 4 Ammonia (R00084, EC 2.5.1.61). Catalysed by hydroxymethylbilane synthase: hemC (K0I63_01630).
Step 6: Hydroxymethylbilane <=> Uroporphyrinogen III. Hydroxymethylbilane <=> Uroporphyrinogen III + H2O (R03165, EC 4.2.1.75). Catalysed by uroporphyrinogen-III synthase: K0I63_01625.
Step 7: Uroporphyrinogen III <=> Coproporphyrinogen III. Uroporphyrinogen III <=> Coproporphyrinogen III + 4 CO2 (R03197, EC 4.1.1.37). Catalysed by uroporphyrinogen decarboxylase: hemE (K0I63_17670).
Step 8: Coproporphyrinogen III <=> Protoporphyrinogen IX. Coproporphyrinogen III + Oxygen <=> Protoporphyrinogen IX + 2 CO2 + 2 H2O (R03220, EC 1.3.3.3). Catalysed by coproporphyrinogen III oxidase: hemF (K0I63_19335). Alternatively: Coproporphyrinogen III + 2 S-Adenosyl-L-methionine <=> Protoporphyrinogen IX + 2 CO2 + 2 L-Methionine + 2 5'-Deoxyadenosine (R06895, EC 1.3.98.3). Catalysed by oxygen-independent coproporphyrinogen III oxidase: hemN (K0I63_19270).
Step 9: Protoporphyrinogen IX <=> Protoporphyrin. Protoporphyrinogen IX + 3 Quinone <=> Protoporphyrin + 3 Hydroquinone (R09489, EC 1.3.5.3). Catalysed by menaquinone-dependent protoporphyrinogen oxidase: hemG (K0I63_00110), hemG (K0I63_00120), hemG (K0I63_03495).
Step 10: Protoporphyrin <=> Heme. Protoporphyrin + Fe2+ <=> Heme + 2 H+ (R00310, EC 4.98.1.1). Catalysed by protoporphyrin/coproporphyrin ferrochelatase: hemH (K0I63_05780), hemH (K0I63_11545).

Reaction sequence 9
Step 1: 5-Phospho-alpha-D-ribose 1-diphosphate <=> 1-(5-Phospho-D-ribosyl)-ATP. 1-(5-Phospho-D-ribosyl)-ATP + Diphosphate <=> ATP + 5-Phospho-alpha-D-ribose 1-diphosphate (R01071, EC 2.4.2.17). Catalysed by ATP phosphoribosyltransferase: hisG (K0I63_11385).
Step 2: 1-(5-Phospho-D-ribosyl)-ATP <=> Phosphoribosyl-AMP. 1-(5-Phospho-D-ribosyl)-ATP + H2O <=> Phosphoribosyl-AMP + Diphosphate (R04035, EC 3.6.1.31). Catalysed by phosphoribosyl-AMP cyclohydrolase / phosphoribosyl-ATP pyrophosphohydrolase: K0I63_11420.
Step 3: Phosphoribosyl-AMP <=> 5-(5-Phospho-D-ribosylaminoformimino)-1-(5-phosphoribosyl)-imidazole-4-carboxamide. Phosphoribosyl-AMP + H2O <=> 5-(5-Phospho-D-ribosylaminoformimino)-1-(5-phosphoribosyl)-imidazole-4-carboxamide (R04037, EC 3.5.4.19). Catalysed by phosphoribosyl-AMP cyclohydrolase / phosphoribosyl-ATP pyrophosphohydrolase: K0I63_11420.
Step 4: 5-(5-Phospho-D-ribosylaminoformimino)-1-(5-phosphoribosyl)-imidazole-4-carboxamide <=> N-(5'-Phospho-D-1'-ribulosylformimino)-5-amino-1-(5''-phospho-D-ribosyl)-4-imidazolecarboxamide (R04640, EC 5.3.1.16). Catalysed by phosphoribosylformimino-5-aminoimidazole carboxamide ribotide isomerase: hisA (K0I63_11410).
Step 5: N-(5'-Phospho-D-1'-ribulosylformimino)-5-amino-1-(5''-phospho-D-ribosyl)-4-imidazolecarboxamide <=> D-erythro-1-(Imidazol-4-yl)glycerol 3-phosphate. N-(5'-Phospho-D-1'-ribulosylformimino)-5-amino-1-(5''-phospho-D-ribosyl)-4-imidazolecarboxamide + L-Glutamine <=> D-erythro-1-(Imidazol-4-yl)glycerol 3-phosphate + 1-(5'-Phosphoribosyl)-5-amino-4-imidazolecarboxamide + L-Glutamate (R04558, EC 4.3.2.10). Catalysed by imidazole glycerol-phosphate synthase subunit HisF: hisF (K0I63_11415); imidazole glycerol-phosphate synthase subunit HisH: hisH (K0I63_11405).
Step 6: D-erythro-1-(Imidazol-4-yl)glycerol 3-phosphate <=> 3-(Imidazol-4-yl)-2-oxopropyl phosphate. D-erythro-1-(Imidazol-4-yl)glycerol 3-phosphate <=> 3-(Imidazol-4-yl)-2-oxopropyl phosphate + H2O (R03457, EC 4.2.1.19). Catalysed by imidazoleglycerol-phosphate dehydratase / histidinol-phosphatase: hisB (K0I63_11400).
Step 7: 3-(Imidazol-4-yl)-2-oxopropyl phosphate <=> L-Histidinol phosphate. L-Histidinol phosphate + 2-Oxoglutarate <=> 3-(Imidazol-4-yl)-2-oxopropyl phosphate + L-Glutamate (R03243, EC 2.6.1.9). Catalysed by histidinol-phosphate aminotransferase: hisC (K0I63_11395).
Step 8: L-Histidinol phosphate <=> L-Histidinol. L-Histidinol phosphate + H2O <=> L-Histidinol + Orthophosphate (R03013, EC 3.1.3.15). Catalysed by imidazoleglycerol-phosphate dehydratase / histidinol-phosphatase: hisB.
Step 9: L-Histidinol <=> L-Histidinal. L-Histidinol + NAD+ <=> L-Histidinal + NADH + H+ (R03012, EC 1.1.1.23). Catalysed by histidinol dehydrogenase: hisD (K0I63_11390).
Step 10: L-Histidinal <=> L-Histidine. L-Histidinal + H2O + NAD+ <=> L-Histidine + NADH + H+ (R01163, EC 1.1.1.23). Catalysed by histidinol dehydrogenase: hisD.

Reaction sequence 10
Step 1: UDP-N-acetyl-alpha-D-glucosamine <=> UDP-3-O-(3-hydroxytetradecanoyl)-N-acetylglucosamine. (3R)-3-Hydroxytetradecanoyl-[acyl-carrier protein] + UDP-N-acetyl-alpha-D-glucosamine <=> Acyl-carrier protein + UDP-3-O-(3-hydroxytetradecanoyl)-N-acetylglucosamine (R04567, EC 2.3.1.129). Catalysed by UDP-N-acetylglucosamine acyltransferase: lpxA (K0I63_13575).
Step 2: UDP-3-O-(3-hydroxytetradecanoyl)-N-acetylglucosamine <=> UDP-3-O-(3-hydroxytetradecanoyl)-D-glucosamine. UDP-3-O-(3-hydroxytetradecanoyl)-N-acetylglucosamine + H2O <=> UDP-3-O-(3-hydroxytetradecanoyl)-D-glucosamine + Acetate (R04587, EC 3.5.1.108). Catalysed by UDP-3-O-[3-hydroxymyristoyl] N-acetylglucosamine deacetylase: lpxC (K0I63_17845).
Step 3: UDP-3-O-(3-hydroxytetradecanoyl)-D-glucosamine <=> UDP-2,3-bis(3-hydroxytetradecanoyl)glucosamine. UDP-3-O-(3-hydroxytetradecanoyl)-D-glucosamine + (3R)-3-Hydroxytetradecanoyl-[acyl-carrier protein] <=> UDP-2,3-bis(3-hydroxytetradecanoyl)glucosamine + Acyl-carrier protein (R04550, EC 2.3.1.191). Catalysed by UDP-3-O-[3-hydroxymyristoyl] glucosamine N-acyltransferase: lpxD (K0I63_13585).
Step 4: UDP-2,3-bis(3-hydroxytetradecanoyl)glucosamine <=> Lipid X. UDP-2,3-bis(3-hydroxytetradecanoyl)glucosamine + H2O <=> UMP + Lipid X (R04549, EC 3.6.1.54). Catalysed by UDP-2,3-diacylglucosamine hydrolase: K0I63_13030.
Step 5: UDP-2,3-bis(3-hydroxytetradecanoyl)glucosamine + Lipid X <=> Lipid A disaccharide. UDP-2,3-bis(3-hydroxytetradecanoyl)glucosamine + Lipid X <=> UDP + Lipid A disaccharide (R04606, EC 2.4.1.182). Catalysed by lipid-A-disaccharide synthase: lpxB (K0I63_13570).
Step 6: Lipid A disaccharide <=> 2,3,2'3'-Tetrakis(3-hydroxytetradecanoyl)-D-glucosaminyl-1,6-beta-D-glucosamine 1,4'-bisphosphate. ATP + Lipid A disaccharide <=> ADP + 2,3,2'3'-Tetrakis(3-hydroxytetradecanoyl)-D-glucosaminyl-1,6-beta-D-glucosamine 1,4'-bisphosphate (R04657, EC 2.7.1.130). Catalysed by tetraacyldisaccharide 4'-kinase: lpxK (K0I63_08395).
Step 7: 2,3,2'3'-Tetrakis(3-hydroxytetradecanoyl)-D-glucosaminyl-1,6-beta-D-glucosamine 1,4'-bisphosphate <=> 3-Deoxy-D-manno-octulosonyl-lipid IV(A). 2,3,2'3'-Tetrakis(3-hydroxytetradecanoyl)-D-glucosaminyl-1,6-beta-D-glucosamine 1,4'-bisphosphate + CMP-3-deoxy-D-manno-octulosonate <=> 3-Deoxy-D-manno-octulosonyl-lipid IV(A) + CMP (R04658, EC 2.4.99.12). Catalysed by 3-deoxy-D-manno-octulosonic-acid transferase: waaA (K0I63_19205).
Step 8: 3-Deoxy-D-manno-octulosonyl-lipid IV(A) <=> KDO2-lipid IVA. 3-Deoxy-D-manno-octulosonyl-lipid IV(A) + CMP-3-deoxy-D-manno-octulosonate <=> KDO2-lipid IVA + CMP (R05074, EC 2.4.99.13). Catalysed by 3-deoxy-D-manno-octulosonic-acid transferase: waaA.
Step 9: KDO2-lipid IVA <=> Lauroyl-KDO2-lipid IV(A). Dodecanoyl-[acyl-carrier protein] + KDO2-lipid IVA <=> Lauroyl-KDO2-lipid IV(A) + Acyl-carrier protein (R05146, EC 2.3.1.241). Catalysed by Kdo2-lipid IVA lauroyltransferase/acyltransferase: lpxL (K0I63_03395).
Step 10: Lauroyl-KDO2-lipid IV(A) <=> KDO2-lipid A. Tetradecanoyl-[acp] + Lauroyl-KDO2-lipid IV(A) <=> KDO2-lipid A + Acyl-carrier protein (R05075, EC 2.3.1.243). Catalysed by lauroyl-Kdo2-lipid IVA myristoyltransferase: lpxM (K0I63_11470).

Reaction sequence 11
Step 1: L-Aspartate <=> 4-Phospho-L-aspartate. ATP + L-Aspartate <=> ADP + 4-Phospho-L-aspartate (R00480, EC 2.7.2.4). Catalysed by aspartate kinase: lysC (K0I63_04040); bifunctional aspartokinase / homoserine dehydrogenase 1: thrA (K0I63_05460); bifunctional aspartokinase / homoserine dehydrogenase 2: K0I63_02640.
Step 2: 4-Phospho-L-aspartate <=> L-Aspartate 4-semialdehyde. L-Aspartate 4-semialdehyde + Orthophosphate + NADP+ <=> 4-Phospho-L-aspartate + NADPH + H+ (R02291, EC 1.2.1.11). Catalysed by aspartate-semialdehyde dehydrogenase: K0I63_11960.
Step 3: L-Aspartate 4-semialdehyde <=> (2S,4S)-4-Hydroxy-2,3,4,5-tetrahydrodipicolinate. L-Aspartate 4-semialdehyde + Pyruvate <=> (2S,4S)-4-Hydroxy-2,3,4,5-tetrahydrodipicolinate + H2O (R10147, EC 4.3.3.7). Catalysed by 4-hydroxy-tetrahydrodipicolinate synthase: dapA (K0I63_09555).
Step 4: (2S,4S)-4-Hydroxy-2,3,4,5-tetrahydrodipicolinate <=> 2,3,4,5-Tetrahydrodipicolinate. 2,3,4,5-Tetrahydrodipicolinate + NAD+ + H2O <=> (2S,4S)-4-Hydroxy-2,3,4,5-tetrahydrodipicolinate + NADH + H+ (R04198, EC 1.17.1.8). Catalysed by 4-hydroxy-tetrahydrodipicolinate reductase: dapB (K0I63_14695). Alternatively: 2,3,4,5-Tetrahydrodipicolinate + NADP+ + H2O <=> (2S,4S)-4-Hydroxy-2,3,4,5-tetrahydrodipicolinate + NADPH + H+ (R04199, EC 1.17.1.8). Catalysed by 4-hydroxy-tetrahydrodipicolinate reductase: dapB.
Step 5: 2,3,4,5-Tetrahydrodipicolinate <=> N-Succinyl-2-L-amino-6-oxoheptanedioate. Succinyl-CoA + 2,3,4,5-Tetrahydrodipicolinate + H2O <=> CoA + N-Succinyl-2-L-amino-6-oxoheptanedioate (R04365, EC 2.3.1.117). Catalysed by 2,3,4,5-tetrahydropyridine-2,6-dicarboxylate N-succinyltransferase: dapD (K0I63_13650).
Step 6: N-Succinyl-2-L-amino-6-oxoheptanedioate <=> N-Succinyl-LL-2,6-diaminoheptanedioate. N-Succinyl-LL-2,6-diaminoheptanedioate + 2-Oxoglutarate <=> N-Succinyl-2-L-amino-6-oxoheptanedioate + L-Glutamate (R04475, EC 2.6.1.17). Catalysed by acetylornithine/N-succinyldiaminopimelate aminotransferase: K0I63_02955.
Step 7: N-Succinyl-LL-2,6-diaminoheptanedioate <=> LL-2,6-Diaminoheptanedioate. N-Succinyl-LL-2,6-diaminoheptanedioate + H2O <=> Succinate + LL-2,6-Diaminoheptanedioate (R02734, EC 3.5.1.18). Catalysed by succinyl-diaminopimelate desuccinylase: dapE (K0I63_09625), dapE (K0I63_14450).
Step 8: LL-2,6-Diaminoheptanedioate <=> meso-2,6-Diaminoheptanedioate (R02735, EC 5.1.1.7). Catalysed by diaminopimelate epimerase: dapF (K0I63_01655).
Step 9: meso-2,6-Diaminoheptanedioate <=> L-Lysine. meso-2,6-Diaminoheptanedioate <=> L-Lysine + CO2 (R00451, EC 4.1.1.20). Catalysed by diaminopimelate decarboxylase: lysA (K0I63_01650).

Reaction sequence 12 (genes listed for only part of it)
Step 1: L-Aspartate <=> 4-Phospho-L-aspartate. Reaction R00480 (lysC, thrA, K0I63_02640), as in step 1 of reaction sequence 11.
Step 2: 4-Phospho-L-aspartate <=> L-Aspartate 4-semialdehyde. Reaction R02291 (K0I63_11960), as in step 2 of reaction sequence 11.
Step 3: L-Aspartate 4-semialdehyde <=> L-Homoserine. L-Homoserine + NAD+ <=> L-Aspartate 4-semialdehyde + NADH + H+ (R01773, EC 1.1.1.3). Catalysed by bifunctional aspartokinase / homoserine dehydrogenase 1: thrA; bifunctional aspartokinase / homoserine dehydrogenase 2: K0I63_02640. Alternatively: L-Homoserine + NADP+ <=> L-Aspartate 4-semialdehyde + NADPH + H+ (R01775, EC 1.1.1.3). Catalysed by bifunctional aspartokinase / homoserine dehydrogenase 1: thrA; bifunctional aspartokinase / homoserine dehydrogenase 2: K0I63_02640.
Step 4: L-Homoserine <=> O-Succinyl-L-homoserine. Succinyl-CoA + L-Homoserine <=> CoA + O-Succinyl-L-homoserine (R01777, EC 2.3.1.46). Catalysed by homoserine O-succinyltransferase/O-acetyltransferase: metA (K0I63_13220).
Step 5: O-Succinyl-L-homoserine <=> L-Cystathionine. O-Succinyl-L-homoserine + L-Cysteine <=> L-Cystathionine + Succinate (R03260, EC 2.5.1.48). Catalysed by cystathionine gamma-synthase: metB (K0I63_02635).
Step 6: From the product of step 3: L-Homoserine <=> O-Phospho-L-homoserine. ATP + L-Homoserine <=> ADP + O-Phospho-L-homoserine (R01771, EC 2.7.1.39). Catalysed by homoserine kinase: thrB (K0I63_05465).
Step 7: O-Phospho-L-homoserine <=> L-Cystathionine. Reaction R13363. No gene is listed for this step.
Step 8: L-Cystathionine <=> L-Homocysteine. L-Cystathionine + H2O <=> L-Homocysteine + Ammonia + Pyruvate (R01286, EC 4.4.1.13). Catalysed by cysteine-S-conjugate beta-lyase: K0I63_09160.
Step 9: L-Homocysteine <=> L-Methionine. 5-Methyltetrahydrofolate + L-Homocysteine <=> Tetrahydrofolate + L-Methionine (R00946, EC 2.1.1.13). Catalysed by 5-methyltetrahydrofolate--homocysteine methyltransferase: metH (K0I63_03665). Alternatively: 5-Methyltetrahydropteroyltri-L-glutamate + L-Homocysteine <=> Tetrahydropteroyltri-L-glutamate + L-Methionine (R04405, EC 2.1.1.14). Catalysed by 5-methyltetrahydropteroyltriglutamate--homocysteine methyltransferase: metE (K0I63_15495).

Reaction sequence 13
Step 1: Cob(II)yrinate a,c diamide <=> Adenosyl cobyrinate a,c diamide. 2 ATP + 2 Cob(II)yrinate a,c diamide + [Reduced NADPH---hemoprotein reductase] <=> 2 Triphosphate + 2 Adenosyl cobyrinate a,c diamide + [Oxidized NADPH---hemoprotein reductase] (R12184, EC 2.5.1.17). Catalysed by cob(I)alamin adenosyltransferase: cobO (K0I63_03705).
Step 2: Adenosyl cobyrinate a,c diamide <=> Adenosyl cobyrinate hexaamide. Adenosyl cobyrinate a,c diamide + 4 L-Glutamine + 4 ATP + 4 H2O <=> Adenosyl cobyrinate hexaamide + 4 L-Glutamate + 4 Orthophosphate + 4 ADP (R05225, EC 6.3.5.10). Catalysed by adenosylcobyric acid synthase: K0I63_03700.
Step 3: Adenosyl cobyrinate hexaamide <=> Adenosyl cobinamide. ATP + Adenosyl cobyrinate hexaamide + (R)-1-Aminopropan-2-ol <=> ADP + Orthophosphate + Adenosyl cobinamide (R07302, EC 6.3.1.10). Catalysed by adenosylcobinamide-phosphate synthase: K0I63_05205.
Step 4: Adenosyl cobinamide <=> Adenosyl cobinamide phosphate. Adenosyl cobinamide + ATP <=> Adenosyl cobinamide phosphate + ADP (R05221, EC 2.7.1.156). Catalysed by adenosylcobinamide kinase / adenosylcobinamide-phosphate guanylyltransferase: cobU (K0I63_03695). Alternatively: Adenosyl cobinamide + GTP <=> Adenosyl cobinamide phosphate + GDP (R06558, EC 2.7.1.156). Catalysed by adenosylcobinamide kinase / adenosylcobinamide-phosphate guanylyltransferase: cobU.
- Alternative to steps 3-4: Adenosyl cobyrinate hexaamide <=> Adenosyl cobinamide phosphate. Adenosyl cobyrinate hexaamide + D-1-Aminopropan-2-ol O-phosphate + ATP <=> Adenosyl cobinamide phosphate + ADP + Orthophosphate (R06529, EC 6.3.1.10). Catalysed by adenosylcobinamide-phosphate synthase: K0I63_05205.
Step 5: Adenosyl cobinamide phosphate <=> Adenosine-GDP-cobinamide. Adenosyl cobinamide phosphate + GTP <=> Adenosine-GDP-cobinamide + Diphosphate (R05222, EC 2.7.7.62). Catalysed by adenosylcobinamide kinase / adenosylcobinamide-phosphate guanylyltransferase: cobU.
Step 6: New starting compound: Dimethylbenzimidazole <=> N1-(5-Phospho-alpha-D-ribosyl)-5,6-dimethylbenzimidazole. Nicotinate D-ribonucleotide + Dimethylbenzimidazole <=> Nicotinate + N1-(5-Phospho-alpha-D-ribosyl)-5,6-dimethylbenzimidazole + H+ (R04148, EC 2.4.2.21). Catalysed by nicotinate-nucleotide--dimethylbenzimidazole phosphoribosyltransferase: cobT (K0I63_03685).
Step 7: N1-(5-Phospho-alpha-D-ribosyl)-5,6-dimethylbenzimidazole <=> alpha-Ribazole. N1-(5-Phospho-alpha-D-ribosyl)-5,6-dimethylbenzimidazole + H2O <=> alpha-Ribazole + Orthophosphate (R04594, EC 3.1.3.73). Catalysed by alpha-ribazole phosphatase: K0I63_03670.
Step 8: Adenosine-GDP-cobinamide + alpha-Ribazole <=> Cobamide coenzyme. Cobamide coenzyme + GMP <=> Adenosine-GDP-cobinamide + alpha-Ribazole (R05223, EC 2.7.8.26). Catalysed by adenosylcobinamide-GDP ribazoletransferase: K0I63_03690.

Reaction sequence 14
Step 1: GTP <=> 2,5-Diamino-6-(5-phospho-D-ribosylamino)pyrimidin-4(3H)-one. GTP + 4 H2O <=> Formate + 2,5-Diamino-6-(5-phospho-D-ribosylamino)pyrimidin-4(3H)-one + 2 Orthophosphate (R00425, EC 3.5.4.25). Catalysed by GTP cyclohydrolase II: ribA (K0I63_12675); 3,4-dihydroxy 2-butanone 4-phosphate synthase / GTP cyclohydrolase II: ribB (K0I63_06035).
Step 2: 2,5-Diamino-6-(5-phospho-D-ribosylamino)pyrimidin-4(3H)-one <=> 5-Amino-6-(5'-phosphoribosylamino)uracil. 2,5-Diamino-6-(5-phospho-D-ribosylamino)pyrimidin-4(3H)-one + H2O <=> 5-Amino-6-(5'-phosphoribosylamino)uracil + Ammonia (R03459, EC 3.5.4.26). Catalysed by diaminohydroxyphosphoribosylaminopyrimidine deaminase / 5-amino-6-(5-phosphoribosylamino)uracil reductase: ribD (K0I63_06025).
Step 3: 5-Amino-6-(5'-phosphoribosylamino)uracil <=> 5-Amino-6-(5'-phospho-D-ribitylamino)uracil. 5-Amino-6-(5'-phospho-D-ribitylamino)uracil + NADP+ <=> 5-Amino-6-(5'-phosphoribosylamino)uracil + NADPH + H+ (R03458, EC 1.1.1.193). Catalysed by diaminohydroxyphosphoribosylaminopyrimidine deaminase / 5-amino-6-(5-phosphoribosylamino)uracil reductase: ribD.
Step 4: 5-Amino-6-(5'-phospho-D-ribitylamino)uracil <=> 5-Amino-6-(1-D-ribitylamino)uracil. 5-Amino-6-(5'-phospho-D-ribitylamino)uracil + H2O <=> 5-Amino-6-(1-D-ribitylamino)uracil + Orthophosphate (R07280, EC 3.1.3.104). Catalysed by FMN hydrolase / 5-amino-6-(5-phospho-D-ribitylamino)uracil phosphatase: K0I63_01670.
Step 5: New starting compound: D-Ribulose 5-phosphate <=> L-3,4-Dihydroxybutan-2-one 4-phosphate. D-Ribulose 5-phosphate <=> L-3,4-Dihydroxybutan-2-one 4-phosphate + Formate (R07281, EC 4.1.99.12). Catalysed by 3,4-dihydroxy 2-butanone 4-phosphate synthase: ribB (K0I63_00195); 3,4-dihydroxy 2-butanone 4-phosphate synthase / GTP cyclohydrolase II: ribB.
Step 6: 5-Amino-6-(1-D-ribitylamino)uracil + L-3,4-Dihydroxybutan-2-one 4-phosphate <=> 6,7-Dimethyl-8-(D-ribityl)lumazine. 5-Amino-6-(1-D-ribitylamino)uracil + L-3,4-Dihydroxybutan-2-one 4-phosphate <=> 6,7-Dimethyl-8-(D-ribityl)lumazine + 2 H2O + Orthophosphate (R04457, EC 2.5.1.78). Catalysed by 6,7-dimethyl-8-ribityllumazine synthase: ribE (K0I63_06040).
Step 7: 6,7-Dimethyl-8-(D-ribityl)lumazine <=> Riboflavin. 2 6,7-Dimethyl-8-(D-ribityl)lumazine <=> Riboflavin + 5-Amino-6-(1-D-ribitylamino)uracil (R00066, EC 2.5.1.9). Catalysed by riboflavin synthase: K0I63_06030, K0I63_10525.
Step 8: Riboflavin <=> FMN. ATP + Riboflavin <=> ADP + FMN (R00549, EC 2.7.1.26). Catalysed by riboflavin kinase / FMN adenylyltransferase: ribF (K0I63_05555).
Step 9: FMN <=> FAD. ATP + FMN <=> Diphosphate + FAD (R00161, EC 2.7.7.2). Catalysed by riboflavin kinase / FMN adenylyltransferase: ribF.

Reaction sequence 15
Step 1: L-Leucine <=> 4-Methyl-2-oxopentanoate. L-Leucine + 2-Oxoglutarate <=> 4-Methyl-2-oxopentanoate + L-Glutamate (R01090, EC 2.6.1.42). Catalysed by branched-chain amino acid aminotransferase: K0I63_01410, K0I63_01475.
Step 2: 4-Methyl-2-oxopentanoate + Enzyme N6-(lipoyl)lysine => [Dihydrolipoyllysine-residue (2-methylpropanoyl)transferase] S-(3-methylbutanoyl)dihydrolipoyllysine. 4-Methyl-2-oxopentanoate + Thiamin diphosphate <=> 3-Methyl-1-hydroxybutyl-ThPP + CO2 (R07601, EC 1.2.4.4). Catalysed by 2-oxoisovalerate dehydrogenase E1 component subunit alpha: K0I63_09945; 2-oxoisovalerate dehydrogenase E1 component subunit beta: K0I63_09950; 2-oxoisovalerate dehydrogenase E1 component: K0I63_04645. Then: 3-Methyl-1-hydroxybutyl-ThPP + Enzyme N6-(lipoyl)lysine <=> [Dihydrolipoyllysine-residue (2-methylpropanoyl)transferase] S-(3-methylbutanoyl)dihydrolipoyllysine + Thiamin diphosphate (R07602, EC 1.2.4.4). Catalysed by 2-oxoisovalerate dehydrogenase E1 component subunit alpha: K0I63_09945; 2-oxoisovalerate dehydrogenase E1 component subunit beta: K0I63_09950; 2-oxoisovalerate dehydrogenase E1 component: K0I63_04645.

This pathway is Metabolic pathways - Shewanella rhizosphaerae.
KEGG pathway srhs01100
